One subsystem of gapfilled_cpd00067_c0 (C-CoMP-STC/GEM-mit1002), a genome-scale metabolic model of an organism or community that the file does not name: 20 reactions and 17 genes.
The model file names no subsystems; reactions are grouped by the subsystem or pathway that their identifiers have in BiGG, VMH, KEGG or MetaCyc, so a group may be only a fragment of its pathway.

reaction | equation | compartment | EC | gene rule | PMID
ATP:shikimate 3-phosphotransferase | ATP + Shikimate → ADP + H+ + 3-phosphoshikimate | cytosol | 2.7.1.71 | 432 | -
Phosphoenolpyruvate:3-phosphoshikimate 5-O-(1-carboxyvinyl)-transferase | Phosphoenolpyruvate + 3-phosphoshikimate ⇌ Phosphate + 5-O--1-Carboxyvinyl-3-phosphoshikimate | cytosol | 2.5.1.19 | 1275 or 2106 | -
5-O-(1-Carboxyvinyl)-3-phosphoshikimate phosphate-lyase (chorismate-forming) | 5-O--1-Carboxyvinyl-3-phosphoshikimate → Phosphate + Chorismate | cytosol | 4.2.3.5 | 1194 | -
Chorismate pyruvate-lyase (amino-accepting) | L-Glutamine + Chorismate → Pyruvate + L-Glutamate + H+ + Anthranilate | cytosol | 4.1.3.27 | 1377 and 1376 | -
N-(5-Phospho-D-ribosyl)anthranilate:pyrophosphate phosphoribosyl-transferase | Anthranilate + PRPP → PPi + H+ + N-5-phosphoribosyl-anthranilate | cytosol | 2.4.2.18 | 1375 | -
N-(5-Phospho-beta-D-ribosyl)anthranilate ketol-isomerase | N-5-phosphoribosyl-anthranilate ⇌ 1-(2-carboxyphenylamino)-1-deoxyribulose 5-phosphate | cytosol | 5.3.1.24 | 1374 | -
1-(2-Carboxyphenylamino)-1-deoxy-D-ribulose-5-phosphate carboxy-lyase(cyclizing) | H+ + 1-(2-carboxyphenylamino)-1-deoxyribulose 5-phosphate → H2O + CO2 + Indoleglycerol phosphate | cytosol | 4.1.1.48 | 1374 | -
(1S,2R)-1-C-(indol-3-yl)glycerol 3-phosphate D-glyceraldehyde-3-phosphate-lyase | Indoleglycerol phosphate ⇌ Glyceraldehyde3-phosphate + indol | cytosol | 4.1.2.8, 4.2.1.20 | 1373 and 1372 | -
L-serine hydro-lyase (adding indole; L-tryptophan-forming) | L-Serine + indol → H2O + L-Tryptophan | cytosol | 4.2.1.122, 4.2.1.20 | 1373 and 1372 | -
Chorismate pyruvatemutase | Chorismate → Prephenate | cytosol | 5.4.99.5 | 1276 or 1275 or 1276 | -
Prephenate:NAD+ oxidoreductase(decarboxylating) | NAD + Prephenate → NADH + CO2 + p-hydroxyphenylpyruvate | cytosol | 1.3.1.12 | 1275 or 2106 | -
Prephenate:NADP+ oxidoreductase(decarboxylating) | NADP + Prephenate → NADPH + CO2 + p-hydroxyphenylpyruvate | cytosol | 1.3.1.13 | 1275 | -
prephenate hydro-lyase (decarboxylating; phenylpyruvate-forming) | H+ + Prephenate → H2O + CO2 + Phenylpyruvate | cytosol | 4.2.1.51, 4.2.1.91 | 1276 or 1276 or 1275 | -
chorismate pyruvate-lyase (amino-accepting; anthranilate-forming) | NH3 + Chorismate → H2O + Pyruvate + H+ + Anthranilate | cytosol | 4.1.3.27 | 1377 and 1376 | -
Shikimate:NADP+ 3-oxidoreductase | NADP + Shikimate ⇌ NADPH + H+ + 3-Dehydroshikimate | cytosol | 1.1.1.25, 1.1.1.282 | 28 | -
3-Dehydroshikimate hydro-lyase | 3-Dehydroshikimate → H2O + Protocatechuate | cytosol | 4.2.1.118 | 1984 | -
Phosphoenolpyruvate:D-erythrose-4-phosphate C-(1-carboxyvinyl)transferase (phosphate hydrolysing, 2-carboxy-2-oxoethyl-forming) | H2O + Phosphoenolpyruvate + D-Erythrose4-phosphate → Phosphate + DAHP | cytosol | 2.5.1.54, 4.1.2.15 | 1343 and 1274 | -
2-Dehydro-3-deoxy-D-arabino-heptonate 7-phosphate phosphate-lyase (cyclyzing) | DAHP → Phosphate + 5-Dehydroquinate | cytosol | 4.2.3.4 | 431 | -
3-Dehydroquinate hydro-lyase | 5-Dehydroquinate → H2O + 3-Dehydroshikimate | cytosol | 4.2.1.10 | 3820 | -
L-arogenate:NAD+ oxidoreductase | NAD + Pretyrosine → NADH + CO2 + L-Tyrosine | cytosol | 1.3.1.43, 1.3.1.79 | 1275 | -

Genes: 1373, 1372, 432, 1275, 2106, 431, 1377, 1376, 1276, 28, 1194, 1984, 1374, 1375, 3820, 1343, 1274

Subsystem: Phenylalanine, tyrosine and tryptophan biosynthesis